Pathway: Sulfur metabolism - Cobetia sp. cqz5-12
KEGG pathway cobc00920
Organism: Cobetia sp. cqz5-12 (Prokaryotes > Bacteria > other Gammaproteobacteria > Cobetia)
Genes are placed on KEGG's reference pathway by orthology. The organism may not use every step.
Only part of this genome's gene assignments is listed here.
Class: Metabolism > Energy metabolism

Sulfur is an essential element for life and the metabolism of organic sulfur compounds plays an important role in the global sulfur cycle. Sulfur occurs in various oxidation states ranging from +6 in sulfate to -2 in sulfide (H2S). Sulfate reduction can occur in both an energy consuming assimilatory pathway and an energy producing dissimilatory pathway. The assimilatory pathway, which is found in a wide range of organisms, produces reduced sulfur compounds for the biosynthesis of S-containing amino acids and does not lead to direct excretion of sulfide. In the dissimilatory pathway, which is restricted to obligatory anaerobic bacterial and archaeal lineages, sulfate (or sulfur) is the terminal electron acceptor of the respiratory chain producing large quantities of inorganic sulfide. Both pathways start from the activation of sulfate by reaction with ATP to form adenylyl sulfate (APS). In the assimilatory pathway APS is converted to 3'-phosphoadenylyl sulfate (PAPS) and then reduced to sulfite, and sulfite is further reduced to sulfide by the assimilatory sulfite reductase. In the dissimilatory pathway APS is directly reduced to sulfite, and sulfite is further reduced to sulfide by the dissimilatory sulfite reductase. The capacity for oxidation of sulfur is quite widespread among bacteria and archaea, comprising phototrophs and chemolithoautotrophs. The SOX (sulfur-oxidation) system is a well-known sulfur oxidation pathway and is found in both photosynthetic and non-photosynthetic sulfur-oxidizing bacteria. Green sulfur bacteria and purple sulfur bacteria carry out anoxygenic photosynthesis with reduced sulfur compounds such as sulfide and elemental sulfur, as well as thiosulfate (in some species with the SOX system), as the electron donor for photoautotrophic growth. In some chemolithoautotrophic sulfur oxidizers (such as Thiobacillus denitrificans), it has been suggested that dissimilatory sulfur reduction enzymes operate in the reverse direction, forming a sulfur oxidation pathway from sulfite to APS and then to sulfate.

Assimilatory sulfate reduction, sulfate => H2S (module M00176, partly present)
1) Sulfate <=> Adenylyl sulfate. ATP + Sulfate <=> Diphosphate + Adenylyl sulfate (R00529, EC 2.7.7.4). Catalysed by bifunctional enzyme CysN/CysC: cysN (F8A90_10975); sulfate adenylyltransferase subunit 1: cysN (F8A90_05205); sulfate adenylyltransferase subunit 2: cysD (F8A90_05200), cysD (F8A90_10980).
2) Adenylyl sulfate => 3'-Phosphoadenylyl sulfate. ATP + Adenylyl sulfate <=> ADP + 3'-Phosphoadenylyl sulfate (R00509, EC 2.7.1.25). Catalysed by bifunctional enzyme CysN/CysC: cysN.
3) 3'-Phosphoadenylyl sulfate => Sulfite. Thioredoxin + 3'-Phosphoadenylyl sulfate <=> Thioredoxin disulfide + Sulfite + Adenosine 3',5'-bisphosphate (R02021, EC 1.8.4.8). Catalysed by phosphoadenosine phosphosulfate reductase: F8A90_02785.
4) Sulfite <=> Hydrogen sulfide. Hydrogen sulfide + 3 NADP+ + 3 H2O <=> Sulfite + 3 NADPH + 3 H+ (R00858, EC 1.8.1.2). Catalysed by sulfite reductase (NADPH) hemoprotein beta-component: F8A90_09060.

Further reactions
- 3-(Methylthio)propanoyl-CoA => 3-(Methylthio)acryloyl-CoA. 3-(Methylthio)propanoyl-CoA + Acceptor <=> 3-(Methylthio)acryloyl-CoA + Reduced acceptor (R11130, EC 1.3.99.41). Catalysed by 3-(methylsulfanyl)propanoyl-CoA dehydrogenase: F8A90_02760, F8A90_03905.
- O-Acetyl-L-serine + Hydrogen sulfide => L-Cysteine. O-Acetyl-L-serine + Hydrogen sulfide <=> L-Cysteine + Acetate (R00897, EC 2.5.1.47). Catalysed by cysteine synthase: cysK (F8A90_02675).
- 3'-Phosphoadenylyl sulfate => Adenylyl sulfate. 3'-Phosphoadenylyl sulfate + H2O <=> Adenylyl sulfate + Orthophosphate (R00508, EC 3.1.3.7). Catalysed by 3'(2'), 5'-bisphosphate nucleotidase: cysQ (F8A90_10985), cysQ (F8A90_12290).
- O-Succinyl-L-homoserine + Hydrogen sulfide => Succinate + L-Homocysteine. O-Succinyl-L-homoserine + Hydrogen sulfide <=> L-Homocysteine + Succinate (R01288, EC 2.5.1.-). Catalysed by O-succinylhomoserine sulfhydrylase: F8A90_05100.
- Hydrogen sulfide => Polysulfide. n Hydrogen sulfide + n Quinone <=> Polysulfide + n Hydroquinone (R10152, EC 1.8.5.4). Catalysed by sulfide:quinone oxidoreductase: F8A90_09770.
- Thiosulfate => Sulfite. Thiosulfate + Cyanide ion <=> Sulfite + Thiocyanate (R01931, EC 2.8.1.1). Catalysed by thiosulfate/3-mercaptopyruvate sulfurtransferase: F8A90_04495, F8A90_05285; thiosulfate sulfurtransferase: glpE (F8A90_15170).
- L-Homoserine => O-Succinyl-L-homoserine. Succinyl-CoA + L-Homoserine <=> CoA + O-Succinyl-L-homoserine (R01777, EC 2.3.1.46). Catalysed by homoserine O-acetyltransferase/O-succinyltransferase: F8A90_00860.
